Penicillium chrysogenum genome-scale model (SysBioChalmers/RAVEN): Transport, peroxisomal membrane
Organism: Penicillium chrysogenum
38 reactions.

1. (-)-ureidoglycolate peroxisomal permease
   (-)-ureidoglycolate [cytosol] ⇌ (-)-ureidoglycolate [peroxisome]

2. (R)-lactate peroxisomal permease
   (R)-lactate [cytosol] ⇌ (R)-lactate [peroxisome]

3. 2-hydroxybenzylpenicillin peroxisomal permease
   2-hydroxybenzylpenicillin [peroxisome] ⇌ 2-hydroxybenzylpenicillin [cytosol]

4. 4-hydroxyphenoxymethylpenicillin peroxisomal permease
   4-hydroxyphenoxymethylpenicillin [peroxisome] ⇌ 4-hydroxyphenoxymethylpenicillin [cytosol]

5. 6-aminopenicillanate peroxisomal permease
   6-aminopenicillanate [peroxisome] ⇌ 6-aminopenicillanate [cytosol]

6. 8-hydroxypenillic acid peroxisomal permease
   8-hydroxypenillic acid [peroxisome] ⇌ 8-hydroxypenillic acid [cytosol]

7. acetylcarnitine/carnitine peroxisomal shuttle
   acetylcarnitine [cytosol] + carnitine [peroxisome] ⇌ carnitine [cytosol] + acetylcarnitine [peroxisome]

8. allantoate peroxisomal permease
   allantoate [cytosol] ⇌ allantoate [peroxisome]

9. AMP/ATP/diphosphate peroxisomal shuttle
   ATP [cytosol] + AMP [peroxisome] + diphosphate [peroxisome] → AMP [cytosol] + diphosphate [cytosol] + ATP [peroxisome]

10. artificial penicillin peroxisomal permease
   artificial penicillin [peroxisome] ⇌ artificial penicillin [cytosol]

11. decanoyl-CoA peroxisomal permease
   decanoyl-CoA [cytosol] ⇌ decanoyl-CoA [peroxisome]

12. glycine peroxisomal permease
   glycine [cytosol] ⇌ glycine [peroxisome]

13. glycolate peroxisomal permease
   glycolate [cytosol] ⇌ glycolate [peroxisome]

14. heptadecanoyl-CoA peroxisomal permease
   heptadecanoyl-CoA [cytosol] ⇌ heptadecanoyl-CoA [peroxisome]

15. heptanoyl-CoA peroxisomal permease
   heptanoyl-CoA [cytosol] ⇌ heptanoyl-CoA [peroxisome]

16. hexanoyl-CoA peroxisomal permease
   hexanoyl-CoA [cytosol] ⇌ hexanoyl-CoA [peroxisome]

17. hexanoylpenicillin peroxisomal permease
   hexanoylpenicillin [peroxisome] ⇌ hexanoylpenicillin [cytosol]

18. icosanoyl-CoA peroxisomal permease
   icosanoyl-CoA [cytosol] ⇌ icosanoyl-CoA [peroxisome]

19. isopenicillin N peroxisomal permease
   isopenicillin N [peroxisome] ⇌ isopenicillin N [cytosol]

20. L-2-aminoadipate peroxisomal permease
   L-2-aminoadipate [cytosol] ⇌ L-2-aminoadipate [peroxisome]

21. L-alanine peroxisomal permease
   L-alanine [cytosol] ⇌ L-alanine [peroxisome]

22. lauroyl-CoA peroxisomal permease
   lauroyl-CoA [cytosol] ⇌ lauroyl-CoA [peroxisome]

23. L-lysine peroxisomal permease
   L-lysine [cytosol] ⇌ L-lysine [peroxisome]

24. myristoyl-CoA peroxisomal permease
   myristoyl-CoA [cytosol] ⇌ myristoyl-CoA [peroxisome]

25. octanoyl-CoA peroxisomal permease
   octanoyl-CoA [cytosol] ⇌ octanoyl-CoA [peroxisome]

26. octanoylpenicillin peroxisomal permease
   octanoylpenicillin [peroxisome] ⇌ octanoylpenicillin [cytosol]

27. palmitoyl-CoA peroxisomal permease
   palmitoyl-CoA [cytosol] ⇌ palmitoyl-CoA [peroxisome]

28. penicillin G peroxisomal permease
   benzylpenicillin [peroxisome] ⇌ benzylpenicillin [cytosol]

29. pentadecanoyl-CoA peroxisomal permease
   pentadecanoyl-CoA [cytosol] ⇌ pentadecanoyl-CoA [peroxisome]

30. phenoxymethylpenicillin peroxisomal permease
   phenoxymethylpenicillin [peroxisome] ⇌ phenoxymethylpenicillin [cytosol]

31. pyruvate peroxisomal permease
   pyruvate [cytosol] ⇌ pyruvate [peroxisome]

32. stearoyl-CoA peroxisomal permease
   stearoyl-CoA [cytosol] ⇌ stearoyl-CoA [peroxisome]

33. succinate peroxisomal permease
   succinate [cytosol] ⇌ succinate [peroxisome]

34. tridecanoyl-CoA peroxisomal permease
   tridecanoyl-CoA [cytosol] ⇌ tridecanoyl-CoA [peroxisome]

35. urea peroxosomal permease
   urea [cytosol] ⇌ urea [peroxisome]

36. xanthine peroxisomal permease
   xanthine [cytosol] ⇌ xanthine [peroxisome]

37. isocitrate/malate peroxisomal permease
   isocitrate [cytosol] + (S)-malate [peroxisome] ⇌ (S)-malate [cytosol] + isocitrate [peroxisome]

38. malate peroxisomal permease
   (S)-malate [cytosol] ⇌ (S)-malate [peroxisome]